# Pinene, camphor and geraniol degradation - Undibacterium sp. YM2
KEGG pathway uny00907
Organism: Undibacterium sp. YM2 (Prokaryotes > Bacteria > Betaproteobacteria > Undibacterium)
The steps and any description are KEGG's general ones. This genome's genes are matched to them by orthology.
Only part of this genome's gene assignments is listed here.
Class: Metabolism > Metabolism of terpenoids and polyketides

## Reactions
  3-Hydroxy-3-(4-methylpent-3-en-1-yl)glutaryl-CoA => 7-Methyl-3-oxo-6-octenoyl-CoA. 3-Hydroxy-3-(4-methylpent-3-en-1-yl)glutaryl-CoA <=> 7-Methyl-3-oxo-6-octenoyl-CoA + Acetate (R08090, EC 4.1.3.4). Catalysed by hydroxymethylglutaryl-CoA lyase: hmgcL (UNDYM_5354).
